V_cholerae_N16961 (behzadk/ParaGEM): Membrane Lipid Metabolism
Organism: an organism or community that the file does not name
55 reactions and 23 genes.
The model file names no subsystems; reactions are grouped by the subsystem or pathway that their identifiers have in BiGG, VMH, KEGG or MetaCyc, so a group may be only a fragment of its pathway.

- Butanoyl-CoA + FAD <=> Crotonoyl-CoA + FADH2 in the cytosol. Acyl-CoA dehydrogenase (butanoyl-CoA) (EC 1.3.99.3), encoded by AAF94890_1 or AAF95375_1.
- (S)-3-Hydroxybutanoyl-CoA <=> Crotonoyl-CoA + H2O in the cytosol. 3-hydroxyacyl-CoA dehydratase (3-hydroxybutanoyl-CoA) (EC 4.2.1.55), encoded by AAF94206_1 or AAF95897_1.
- FAD + Hexanoyl-CoA (n-C6:0CoA) <=> FADH2 + Trans-Hex-2-enoyl-CoA in the cytosol. Acyl-CoA dehydrogenase (hexanoyl-CoA) (EC 1.3.99.3), encoded by AAF94890_1 or AAF95375_1.
- (S)-3-Hydroxyhexanoyl-CoA <=> H2O + Trans-Hex-2-enoyl-CoA in the cytosol. 3-hydroxyacyl-CoA dehydratase (3-hydroxyhexanoyl-CoA) (EC 4.2.1.74), encoded by AAF94206_1 or AAF95897_1.
- FAD + Octanoyl-CoA (n-C8:0CoA) <=> FADH2 + Trans-Oct-2-enoyl-CoA in the cytosol. Acyl-CoA dehydrogenase (octanoyl-CoA) (EC 1.3.99.3), encoded by AAF94890_1 or AAF95375_1.
- (S)-3-Hydroxyoctanoyl-CoA <=> H2O + Trans-Oct-2-enoyl-CoA in the cytosol. 3-hydroxyacyl-CoA dehydratase (3-hydroxyoctanoyl-CoA) (EC 4.2.1.74), encoded by AAF94206_1 or AAF95897_1.
- Dodecanoyl-CoA (n-C12:0CoA) + FAD => Trans-Dodec-2-enoyl-CoA + FADH2 in the cytosol. Acyl-CoA dehydrogenase (dodecanoyl-CoA) (EC 1.3.99.3), encoded by AAF94890_1 or AAF95375_1.
- (S)-3-Hydroxydodecanoyl-CoA <=> Trans-Dodec-2-enoyl-CoA + H2O in the cytosol. 3-hydroxyacyl-CoA dehydratase (3-hydroxydodecanoyl-CoA) (EC 4.2.1.74), encoded by AAF94206_1 or AAF95897_1.
- FAD + Tetradecanoyl-CoA (n-C14:0CoA) <=> FADH2 + Trans-Tetradec-2-enoyl-CoA in the cytosol. Acyl-CoA dehydrogenase (tetradecanoyl-CoA) (EC 1.3.99.3), encoded by AAF94890_1 or AAF95375_1.
- Tetradecenoyl-CoA (n-C14:1CoA) <=> Trans-Tetradec-2-enoyl-CoA in the cytosol. 3-cis-2-trans-enoyl-CoA isomerase (EC 5.3.3.8), encoded by AAF93276_1 or AAF95897_1.
- (S)-3-Hydroxytetradecanoyl-CoA <=> H2O + Trans-Tetradec-2-enoyl-CoA in the cytosol. 3-hydroxyacyl-CoA dehydratase (3-hydroxytetradecanoyl-CoA) (EC 4.2.1.74), encoded by AAF94206_1 or AAF95897_1.
- FAD + Stearoyl-CoA (n-C18:0CoA) <=> FADH2 + Trans-Octadec-2-enoyl-CoA in the cytosol. Acyl-CoA dehydrogenase (octadecanoyl-CoA), encoded by AAF95375_1.
- Octadecenoyl-CoA (n-C18:1CoA) <=> Trans-Octadec-2-enoyl-CoA in the cytosol. 3-cis-2-trans-enoyl-CoA isomerase (EC 5.3.3.8), encoded by AAF93276_1 or AAF95897_1.
- (S)-3-Hydroxyoctadecanoyl-CoA <=> H2O + Trans-Octadec-2-enoyl-CoA in the cytosol. 3-hydroxyacyl-CoA dehydratase (3-hydroxyoctadecanoyl-CoA) (EC 4.2.1.134), encoded by AAF94206_1 or AAF95897_1.
- Hexadecenoyl-CoA (n-C16:1CoA) <=> Trans-Hexadec-2-enoyl-CoA in the cytosol. 3-cis-2-trans-enoyl-CoA isomerase (EC 5.3.3.8), encoded by AAF93276_1 or AAF95897_1.
- FAD + Palmitoyl-CoA (n-C16:0CoA) <=> FADH2 + Trans-Hexadec-2-enoyl-CoA in the cytosol. Acyl-CoA dehydrogenase (hexadecanoyl-CoA) (EC 1.3.99.3), encoded by AAF94890_1 or AAF95375_1.
- (S)-3-Hydroxyhexadecanoyl-CoA <=> H2O + Trans-Hexadec-2-enoyl-CoA in the cytosol. 3-hydroxyacyl-CoA dehydratase (3-hydroxyhexadecanoyl-CoA) (EC 4.2.1.74), encoded by AAF94206_1 or AAF95897_1.
- Glycerol 3-phosphate + 0.14 Cis-hexadec-9-enoyl-[acyl-carrier protein] (n-C16:1) + 0.04 Myristoyl-ACP (n-C14:0ACP) + Cis-octadec-11-enoyl-[acyl-carrier protein] (n-C18:1) + 0.72 Palmitoyl-ACP (n-C16:0ACP) + 0.1 Cis-tetradec-7-enoyl-[acyl-carrier protein] (n-C14:1) => 2 Acyl carrier protein + 0.02 Phosphatidate (E.coli) in the cytosol. Phosphatidic acid synthase (Ecoli), encoded by AAF93271_1 and AAF95655_1.
- Acyl carrier protein + Acetyl-CoA <=> Acetyl-ACP + CoA in the cytosol. Acetyl-CoA ACP transacylase (EC 2.3.1.86), encoded by AAF95171_1 or AAF96649_1 or (AAF95168_1 and AAF95171_1).
- Acetyl-ACP + H+ + Malonyl-[acyl-carrier protein] => Acyl carrier protein + Acetoacetyl-ACP + CO2 in the cytosol. Beta-ketoacyl-ACP synthase (EC 2.3.1.86), encoded by AAF95167_1 or AAF96649_1.
- Acyl carrier protein + Malonyl-CoA <=> CoA + Malonyl-[acyl-carrier protein] in the cytosol. Malonyl-CoA-ACP transacylase (EC 2.3.1.86), encoded by AAF95170_1 or (AAF95168_1 and AAF95170_1).
- Acetyl-CoA + H+ + Malonyl-[acyl-carrier protein] => Acetoacetyl-ACP + CO2 + CoA in the cytosol. Beta-ketoacyl-ACP synthase (2) (EC 2.3.1.180), encoded by AAF95171_1 or AAF96649_1.
- Dodecanoyl-ACP (n-C12:0ACP) + 2 H+ + Malonyl-[acyl-carrier protein] + NADPH => (R)-3-Hydroxytetradecanoyl-[acyl-carrier protein] + Acyl carrier protein + CO2 + NADP+ in the cytosol. 3-hydroxy-myristoyl-ACP synthesis, encoded by AAF95167_1 and AAF95169_1.
- H+ + Malonyl-[acyl-carrier protein] => Acetyl-ACP + CO2 in the cytosol. Malonyl-ACP decarboxylase (EC 4.1.1.87), encoded by AAF96649_1.
- CTP + H+ + 0.02 Phosphatidate (E.coli) <=> Diphosphate + 0.02 CDPdiacylglycerol (E coli) in the cytosol. CDP-Diacylglycerol synthetase (Ecoli), encoded by AAF95399_1.
- L-Serine + 0.02 CDPdiacylglycerol (E coli) <=> CMP + H+ + 0.02 Phosphatidylserine (Ecoli) in the cytosol. Phosphatidylserine syntase (Ecoli), encoded by AAF93488_1.
- H+ + 0.02 Phosphatidylserine (Ecoli) => CO2 + 0.02 Phosphatidylethanolamine (ecoli) in the cytosol. Phosphatidylserine decarboxylase (Ecoli) (EC 4.1.1.65), encoded by AAF93512_1.
- 2 Acetyl-CoA <=> Acetoacetyl-CoA + CoA in the cytosol. Acetyl-CoA C-acetyltransferase (EC 2.3.1.9), encoded by AAF94205_1 or AAF95898_1 or AAF96590_1.
- Acetoacetyl-CoA + H+ + NADH <=> (S)-3-Hydroxybutanoyl-CoA + NAD+ in the cytosol. 3-hydroxyacyl-CoA dehydrogenase (acetoacetyl-CoA) (EC 1.1.1.35), encoded by AAF94206_1 or AAF95897_1.
- (S)-3-Hydroxybutanoyl-CoA + NAD+ => Acetoacetyl-CoA + H+ + NADH in the cytosol. 3-hydroxyacyl-CoA dehydrogenase (acetoacetyl-CoA) (EC 1.1.1.35), encoded by AAF93276_1 or AAF94206_1 or AAF95897_1.
- Acetoacetyl-CoA + CoA => 2 Acetyl-CoA in the cytosol. 3-ketoacyl-CoA thiolase (EC 2.3.1.9), encoded by AAF94205_1 or AAF95898_1.
- Acetyl-CoA + Butanoyl-CoA <=> 3-Oxohexanoyl-CoA + CoA in the cytosol. Acetyl-CoA C-acyltransferase (butanoyl-CoA) (r) (EC 2.3.1.9), encoded by AAF94205_1 or AAF95898_1.
- 3-Oxohexanoyl-CoA + H+ + NADH <=> (S)-3-Hydroxyhexanoyl-CoA + NAD+ in the cytosol. 3-hydroxyacyl-CoA dehydrogenase (3-oxohexanoyl-CoA) (EC 1.1.1.35), encoded by AAF94206_1 or AAF95897_1.
- (S)-3-Hydroxyhexanoyl-CoA + NAD+ => 3-Oxohexanoyl-CoA + H+ + NADH in the cytosol. 3-hydroxyacyl-CoA dehydrogenase (3-oxohexanoyl-CoA) (EC 1.1.1.35), encoded by AAF93276_1 or AAF94206_1 or AAF95897_1.
- Acetyl-CoA + Hexanoyl-CoA (n-C6:0CoA) <=> 3-Oxooctanoyl-CoA + CoA in the cytosol. Acetyl-CoA C-acyltransferase (hexanoyl-CoA) (r) (EC 2.3.1.9), encoded by AAF94205_1 or AAF95898_1.
- 3-Oxooctanoyl-CoA + H+ + NADH <=> (S)-3-Hydroxyoctanoyl-CoA + NAD+ in the cytosol. 3-hydroxyacyl-CoA dehydrogenase (3-oxooctanoyl-CoA) (EC 1.1.1.35), encoded by AAF94206_1 or AAF95897_1.
- (S)-3-Hydroxyoctanoyl-CoA + NAD+ => 3-Oxooctanoyl-CoA + H+ + NADH in the cytosol. 3-hydroxyacyl-CoA dehydrogenase (3-oxooctanoyl-CoA) (EC 1.1.1.35), encoded by AAF93276_1 or AAF94206_1 or AAF95897_1.
- Acetyl-CoA + Octanoyl-CoA (n-C8:0CoA) <=> 3-Oxodecanoyl-CoA + CoA in the cytosol. Acetyl-CoA C-acyltransferase (octanoyl-CoA) (r) (EC 2.3.1.9), encoded by AAF94205_1 or AAF95898_1.
- 3-Oxodecanoyl-CoA + H+ + NADH <=> (S)-3-Hydroxydecanoyl-CoA + NAD+ in the cytosol. 3-hydroxyacyl-CoA dehydrogenase (3-oxodecanoyl-CoA) (EC 1.1.1.35), encoded by AAF94206_1 or AAF95897_1.
- (S)-3-Hydroxydecanoyl-CoA <=> Trans-Dec-2-enoyl-CoA + H2O in the cytosol. 3-hydroxyacyl-CoA dehydratase (3-hydroxydecanoyl-CoA) (EC 4.2.1.74), encoded by AAF94206_1 or AAF95897_1.
- Decanoyl-CoA (n-C10:0CoA) + FAD <=> Trans-Dec-2-enoyl-CoA + FADH2 in the cytosol. Acyl-CoA dehydrogenase (decanoyl-CoA) (EC 1.3.99.3), encoded by AAF94890_1 or AAF95375_1.
- (S)-3-Hydroxydecanoyl-CoA + NAD+ => 3-Oxodecanoyl-CoA + H+ + NADH in the cytosol. 3-hydroxyacyl-CoA dehydrogenase (3-oxodecanoyl-CoA) (EC 1.1.1.35), encoded by AAF93276_1 or AAF94206_1 or AAF95897_1.
- Acetyl-CoA + Dodecanoyl-CoA (n-C12:0CoA) <=> 3-Oxotetradecanoyl-CoA + CoA in the cytosol. Acetyl-CoA C-acyltransferase (dodecanoyl-CoA) (r) (EC 2.3.1.9), encoded by AAF94205_1 or AAF95898_1.
- 3-Oxotetradecanoyl-CoA + H+ + NADH <=> (S)-3-Hydroxytetradecanoyl-CoA + NAD+ in the cytosol. 3-hydroxyacyl-CoA dehydrogenase (3-oxotetradecanoyl-CoA) (EC 1.1.1.35), encoded by AAF94206_1 or AAF95897_1.
- (S)-3-Hydroxytetradecanoyl-CoA + NAD+ => 3-Oxotetradecanoyl-CoA + H+ + NADH in the cytosol. 3-hydroxyacyl-CoA dehydrogenase (3-oxotetradecanoyl-CoA) (EC 1.1.1.35), encoded by AAF93276_1 or AAF94206_1 or AAF95897_1.
- Acetyl-CoA + Tetradecanoyl-CoA (n-C14:0CoA) <=> 3-Oxohexadecanoyl-CoA + CoA in the cytosol. Acetyl-CoA C-acyltransferase (tetradecanoyl-CoA) (r) (EC 2.3.1.9), encoded by AAF94205_1 or AAF95898_1.
- 3-Oxohexadecanoyl-CoA + H+ + NADH <=> (S)-3-Hydroxyhexadecanoyl-CoA + NAD+ in the cytosol. 3-hydroxyacyl-CoA dehydrogenase (3-oxohexadecanoyl-CoA) (EC 1.1.1.35), encoded by AAF94206_1 or AAF95897_1.
- (S)-3-Hydroxyhexadecanoyl-CoA + NAD+ => 3-Oxohexadecanoyl-CoA + H+ + NADH in the cytosol. 3-hydroxyacyl-CoA dehydrogenase (3-oxohexadecanoyl-CoA) (EC 1.1.1.35), encoded by AAF93276_1 or AAF94206_1 or AAF95897_1.
- 3-Oxooctadecanoyl-CoA + CoA <=> Acetyl-CoA + Palmitoyl-CoA (n-C16:0CoA) in the cytosol. Acetyl-CoA acyltransferase (hexadecanoyl-CoA), (r), encoded by AAF94205_1 or AAF95898_1.
- Acetyl-CoA + ATP + Bicarbonate => ADP + H+ + Malonyl-CoA + Phosphate in the cytosol. Acetyl-CoA carboxylase (EC 6.4.1.2), encoded by AAF93469_1 and AAF93470_1 and AAF94161_1 and AAF95388_1.
- 3-Oxododecanoyl-CoA + CoA => Acetyl-CoA + Decanoyl-CoA (n-C10:0CoA) in the cytosol. Acetyl-CoA C-acyltransferase (decanoyl-CoA) (r) (EC 2.3.1.9), encoded by AAF94205_1 or AAF95898_1.
- 3-Oxododecanoyl-CoA + H+ + NADH <=> (S)-3-Hydroxydodecanoyl-CoA + NAD+ in the cytosol. 3-hydroxyacyl-CoA dehydrogenase (3-oxododecanoyl-CoA) (EC 1.1.1.35), encoded by AAF94206_1 or AAF95897_1.
- (S)-3-Hydroxydodecanoyl-CoA + NAD+ => 3-Oxododecanoyl-CoA + H+ + NADH in the cytosol. 3-hydroxyacyl-CoA dehydrogenase (3-oxododecanoyl-CoA) (EC 1.1.1.35), encoded by AAF93276_1 or AAF94206_1 or AAF95897_1.
- 3-Oxooctadecanoyl-CoA + H+ + NADH <=> (S)-3-Hydroxyoctadecanoyl-CoA + NAD+ in the cytosol. 3-hydroxyacyl-CoA dehydrogenase (3-oxooctadecanoyl-CoA), peroxisomal (EC 1.1.1.35), encoded by AAF94206_1 or AAF95897_1.
- (S)-3-Hydroxyoctadecanoyl-CoA + NAD+ => 3-Oxooctadecanoyl-CoA + H+ + NADH in the cytosol. 3-hydroxyacyl-CoA dehydrogenase (3-oxooctadecanoyl-CoA) (EC 1.1.1.35), encoded by AAF93276_1 or AAF94206_1 or AAF95897_1.

Genes: AAF94205_1, AAF95898_1, AAF96590_1, AAF93469_1, AAF93470_1, AAF94161_1, AAF95388_1, AAF94890_1, AAF95375_1, AAF95171_1, AAF96649_1, AAF95168_1, AAF93276_1, AAF95897_1, AAF95399_1, AAF94206_1, AAF95167_1, AAF95169_1, AAF95170_1, AAF93271_1, AAF95655_1, AAF93512_1, AAF93488_1